One subsystem of AGORA2 Escherichia coli KTE123, a genome-scale metabolic model of Escherichia coli KTE123, version 2.01: 8 reactions and 9 genes.

1. CMP-N-acetylneuraminate:alpha-N-acetylneuraminyl-2,3-beta-D-galactoside alpha-2,8-N-acetylneuraminyltransferase
   CMP-N-acetyl-beta-neuraminate(2-) + alpha-N-acetylneuraminosyl-(2->3)-beta-D-galactosyl-(1->4)-beta-D-glucosylceramide(1-) <-> CMP + GD3 + H+  (cytosol)
   Genes: WP_000347226.1 or A1YA_RS11425

2. CMP-N-acetylneuraminate:alpha-N-acetylneuraminyl-2,3-beta-D-galactoside alpha-2,8-N-acetylneuraminyltransferase
   alpha-N-Acetylneuraminyl-2,3-beta-D-galactosyl-R + CMP-N-acetyl-beta-neuraminate(2-) <-> alpha-N-Acetylneuraminyl-2,8-alpha-N-acetylneuraminyl-2,3-beta-D- galactosyl-R + CMP + H+  (cytosol)
   Genes: WP_000347226.1 or A1YA_RS11425

3. Acylneuraminyl hydrolase
   N-acetylneuraminate + GT1b <-> GQ1 + H2O  (cytosol)
   Genes: WP_000871492.1

4. Acylneuraminyl hydrolase
   N-acetylneuraminate + D-galactosyl-N-acylsphingosine + H+ <-> N-Acetylneuraminyl-Galactosylceramide + H2O  (cytosol)
   Genes: WP_000871492.1

5. beta-L-galactose-1-phosphate phosphohydrolase
   D-galactopyranose 1-phosphate + H2O <-> L-Galactose + phosphate  (cytosol)
   Genes: WP_001298457.1

6. Dolichyl-beta-D-mannosyl-phosphate dolichylphosphohydrolase
   Dolichyl phosphate D-mannose, human liver homolog + 10 H2O <-> dolichyl phosphate(2-) + 10 H+ + 10 D-Mannose  (cytosol)
   Genes: WP_001329855.1

7. D-Galactosyl-N-acetyl-D-galactosaminyl-(N-acetylneuraminyl)-D- galactosyl-D-glucosylceramide galactohydrolase
   ganglioside GM1 + H2O <-> N-Acetyl-D-galactosaminyl-1,4-beta-N-acetylneuraminyl-2,3-alpha-D- galactosyl-1,4-beta-D-glucosylceramide + D-Galactose  (cytosol)
   Genes: WP_000177872.1 or A1YA_RS11725

8. UDP-alpha-D-galactose:D-galactosyl-(1->4)-beta-D-glucosyl-R 3-beta-galactosyltransferase
   D-Galactosyl-1,4-beta-D-glucosyl-R + UDP-D-galactose(2-) <-> D-Galactosyl-1,3-beta-D-galactosyl-1,4-beta-D-glucosyl-R + H+ + UDP  (cytosol)
   Genes: A1YA_RS12475 or WP_000139678.1

Genes: WP_000347226.1, A1YA_RS11425, WP_000871492.1, WP_001298457.1, WP_001329855.1, WP_000177872.1, A1YA_RS11725, A1YA_RS12475, WP_000139678.1

Subsystem: N-glycan degradation